One subsystem of YK0001 (franciscozorrilla/melanie_screen_GEMs), a genome-scale metabolic model of an organism or community that the file does not name: 83 reactions and 59 genes.
The model file names no subsystems; reactions are grouped by the subsystem or pathway that their identifiers have in BiGG, VMH, KEGG or MetaCyc, so a group may be only a fragment of its pathway.

1. 2hh24dd hydratase
   H2O + 2-Hydroxyhepta-2-4-dienedioate -> 2,4-Dihydroxyhept-2-enedioate  (cytosol)

2. 2,4-dihydroxyhept-2-ene-1,7-dioic acid aldolase, EC 4.1.2.52
   2,4-Dihydroxyhept-2-enedioate -> Pyruvate + Succinic semialdehyde  (cytosol)

3. Methylisocitrate lyase, EC 4.1.3.30
   Methylisocitrate <-> Pyruvate + Succinate  (cytosol)

4. 5-dehydro-D-gluconate reductase, EC 1.1.1.69
   5-Dehydro-D-gluconate + H+ + NADPH <-> D-Gluconate + NADP+  (cytosol)
   Genes: NZ_CP059048_1_101

5. Gluconokinase, EC 2.7.1.12
   ATP + D-Gluconate -> 6-Phospho-D-gluconate + ADP + H+  (cytosol)
   Genes: NZ_CP059048_1_2221

6. Arabinose-5-phosphate isomerase, EC 5.3.1.13
   D-Ribulose 5-phosphate <-> D-Arabinose 5-phosphate  (cytosol)

7. Arbutin 6-phosphate glucohydrolase, EC 3.2.1.86
   Arbutin 6-phosphate + H2O -> D-Glucose 6-phosphate + Hydroquinone  (cytosol)
   Genes: NZ_CP059048_1_134 or NZ_CP059048_1_1393

8. Phosphoglucomutase, EC 5.4.2.5
   D-Glucose 1-phosphate <-> D-Glucose 6-phosphate  (cytosol)
   Genes: NZ_CP059048_1_379 or NZ_CP059048_1_665

9. Alpha,alpha-trehalose-phosphate synthase (UDP-forming), EC 2.4.1.15
   D-Glucose 6-phosphate + UDPglucose -> H+ + Alpha,alpha'-Trehalose 6-phosphate + UDP  (cytosol)

10. Trehalose-6-phosphate hydrolase, EC 3.2.1.93
   H2O + Alpha,alpha'-Trehalose 6-phosphate -> D-Glucose 6-phosphate + D-Glucose  (cytosol)
   Genes: NZ_CP059048_1_1425 or NZ_CP059048_1_1700

11. Xylose isomerase, EC 5.3.1.5
   D-Glucose <-> D-Fructose  (cytosol)
   Genes: NZ_CP059048_1_1446

12. Hexokinase (D-fructose:ATP), EC 2.7.1.4
   ATP + D-Fructose -> ADP + D-Fructose 6-phosphate + H+  (cytosol)
   Genes: NZ_CP059048_1_1420

13. D-fructose 6-phosphate phosphatase
   D-Fructose 6-phosphate + H2O -> D-Fructose + Phosphate  (cytosol)
   Genes: NZ_CP059048_1_1300

14. Mannitol-1-phosphate 5-dehydrogenase, EC 1.1.1.17
   D-Mannitol 1-phosphate + NAD+ <-> D-Fructose 6-phosphate + H+ + NADH  (cytosol)
   Genes: NZ_CP059048_1_26

15. Mannose-6-phosphate isomerase, EC 5.3.1.8
   D-Mannose 6-phosphate <-> D-Fructose 6-phosphate  (cytosol)
   Genes: NZ_CP059048_1_691

16. Trehalose-phosphatase, EC 3.1.3.12
   H2O + Alpha,alpha'-Trehalose 6-phosphate -> Phosphate + Trehalose  (cytosol)
   Genes: NZ_CP059048_1_383

17. Maltose trehalose isomerase, EC 5.4.99.16
   Trehalose <-> Maltose  (cytosol)

18. N-acetylmuramate 6-phosphate hydrolase, EC 4.2.1.126
   N-acetylmuramate 6-phosphate + H2O -> N-Acetyl-D-glucosamine 6-phosphate + D-Lactate  (cytosol)
   Genes: NZ_CP059048_1_1031

19. N-acetylglucosamine-6-phosphate deacetylase, EC 3.5.1.25
   N-Acetyl-D-glucosamine 6-phosphate + H2O -> Acetate + D-Glucosamine 6-phosphate  (cytosol)
   Genes: NZ_CP059048_1_1334

20. Glucosamine-6-phosphate deaminase, EC 3.5.99.6
   D-Glucosamine 6-phosphate + H2O -> D-Fructose 6-phosphate + Ammonium  (cytosol)
   Genes: NZ_CP059048_1_1514

21. N-acetylmannosamine 6-phosphate epimerase, EC 5.1.3.9
   N-Acetyl-D-mannosamine 6-phosphate <-> N-Acetyl-D-glucosamine 6-phosphate  (cytosol)
   Genes: NZ_CP059048_1_1108

22. N-acetyl-D-mannosamine kinase, EC 2.7.1.60
   N-Acetyl-D-mannosamine + ATP -> N-Acetyl-D-mannosamine 6-phosphate + ADP + H+  (cytosol)
   Genes: NZ_CP059048_1_494

23. L-fucose isomerase, EC 5.3.1.3
   D Arabinose <-> D-Ribulose  (cytosol)
   Genes: NZ_CP059048_1_2249

24. L-arabinose isomerase, EC 5.3.1.4
   L-Arabinose <-> L-Ribulose  (cytosol)
   Genes: NZ_CP059048_1_1435

25. L-ribulokinase (L-ribulose), EC 2.7.1.16
   ATP + L-Ribulose -> ADP + H+ + L-Ribulose 5-phosphate  (cytosol)
   Genes: NZ_CP059048_1_1437

26. L-ribulose-phosphate 4-epimerase, EC 5.1.3.4
   L-Ribulose 5-phosphate <-> D-Xylulose 5-phosphate  (cytosol)
   Genes: NZ_CP059048_1_1436

27. Arginine deiminase, EC 3.5.3.6
   L-Arginine + H2O -> L-Citrulline + Ammonium  (cytosol)
   Genes: NZ_CP059048_1_2087

28. 6-phospho-beta-glucosidase
   H2O + 6pgg c -> D-Glucose 6-phosphate + D-Glucose  (cytosol)
   Genes: NZ_CP059048_1_134

29. Cytidine hydrolase, EC 3.2.2.8
   Cytidine + H2O -> Cytosine + D-Ribose  (cytosol)

30. Ribokinase, EC 2.7.1.15
   ATP + D-Ribose -> ADP + H+ + Alpha-D-Ribose 5-phosphate  (cytosol)
   Genes: NZ_CP059048_1_1658

31. Phosphopentomutase, EC 5.4.2, 5.4.2.2, 5.4.2.7
   Alpha-D-Ribose 1-phosphate <-> Alpha-D-Ribose 5-phosphate  (cytosol)
   Genes: NZ_CP059048_1_881

32. Ribose 5-phosphate phosphatase
   H2O + Alpha-D-Ribose 5-phosphate -> Phosphate + D-Ribose  (cytosol)
   Genes: NZ_CP059048_1_1300

33. Deoxyribokinase, EC 2.7.1.15
   ATP + Deoxyribose -> 2-Deoxy-D-ribose 5-phosphate + ADP + H+  (cytosol)
   Genes: NZ_CP059048_1_1658

34. Deoxyribose-phosphate aldolase, EC 4.1.2.4
   2-Deoxy-D-ribose 5-phosphate -> Acetaldehyde + Glyceraldehyde 3-phosphate  (cytosol)
   Genes: NZ_CP059048_1_1373

35. Tagatose-bisphosphate aldolase, EC 4.1.2.40
   D-Tagatose 1,6-biphosphate <-> Dihydroxyacetone phosphate + Glyceraldehyde 3-phosphate  (cytosol)

36. Glycerol-3-phosphate dehydrogenase (NADP), EC 1.1.1.94
   Glycerol 3-phosphate + NADP+ <-> Dihydroxyacetone phosphate + H+ + NADPH  (cytosol)
   Genes: NZ_CP059048_1_1337

37. Rhamnulose-1-phosphate aldolase, EC 4.1.2.19
   L-Rhamnulose 1-phosphate <-> Dihydroxyacetone phosphate + L-Lactaldehyde  (cytosol)

38. Lactaldehyde dehydrogenase, EC 1.2.1.22
   H2O + L-Lactaldehyde + NAD+ -> 2 H+ + L-Lactate + NADH  (cytosol)
   Genes: NZ_CP059048_1_2190

39. Lacaldehyde reductase (S-propane-1,2-diol forming), EC 1.1.1.77
   H+ + L-Lactaldehyde + NADH <-> (S)-Propane-1,2-diol + NAD+  (cytosol)

40. Phosphopentomutase 2 (deoxyribose), EC 5.4.2.7
   2-Deoxy-D-ribose 1-phosphate <-> 2-Deoxy-D-ribose 5-phosphate  (cytosol)
   Genes: NZ_CP059048_1_881

41. Beta-fructofuranosidase, EC 3.2.1.26
   H2O + Sucrose 6-phosphate -> D-Fructose + D-Glucose 6-phosphate  (cytosol)
   Genes: NZ_CP059048_1_1070

42. Fructose-1-phosphate kinase, EC 2.7.1.56
   ATP + D-Fructose 1-phosphate -> ADP + D-Fructose 1,6-bisphosphate + H+  (cytosol)
   Genes: NZ_CP059048_1_910

43. Aldose-1-epimerase, EC 5.1.3.3
   Beta D-Galactose -> D-Galactose  (periplasm)
   Genes: NZ_CP059048_1_1998

44. A-galactosidase (melibiose), EC 3.2.1.22
   H2O + Melibiose -> D-Galactose + D-Glucose  (cytosol)
   Genes: NZ_CP059048_1_626

45. Galactokinase, EC 2.7.1.6
   ATP + D-Galactose <-> ADP + Alpha-D-Galactose 1-phosphate + H+  (cytosol)
   Genes: NZ_CP059048_1_1997

46. Glucuronate isomerase (D-glucuronate), EC 5.3.1.12
   D-Glucuronate <-> D-Fructuronate  (cytosol)
   Genes: NZ_CP059048_1_1592

47. Mannonate oxidoreductase, EC 1.1.1.57
   D-Mannonate + NAD+ <-> D-Fructuronate + H+ + NADH  (cytosol)
   Genes: NZ_CP059048_1_1596

48. Glucuronate isomerase (D-galacturonate), EC 5.3.1.12
   D-Galacturonate <-> D-Tagaturonate  (cytosol)
   Genes: NZ_CP059048_1_1592

49. B-galactosidase, EC 3.2.1.23
   H2O + Lactose -> D-Galactose + D-Glucose  (cytosol)
   Genes: NZ_CP059048_1_1994

50. 2-O-alpha-mannosyl-6-phosphate-D-glycerate hydrolase, EC 3.2.1.170
   H2O + 2(alpha-D-Mannosyl-6-phosphate)-D-glycerate -> (R)-Glycerate + D-Mannose 6-phosphate  (cytosol)
   Genes: NZ_CP059048_1_1095

51. Mannose 6-phosphate phosphatase
   H2O + D-Mannose 6-phosphate -> D-Mannose + Phosphate  (cytosol)
   Genes: NZ_CP059048_1_1043 or NZ_CP059048_1_1300

52. Hexokinase (D-mannose:ATP), EC 2.7.1.7
   ATP + D-Mannose -> ADP + H+ + D-Mannose 6-phosphate  (cytosol)

53. Phosphomannomutase, EC 5.4.2.8
   D-Mannose 1-phosphate <-> D-Mannose 6-phosphate  (cytosol)
   Genes: NZ_CP059048_1_448

54. Maltodextrin glucosidase (maltoheptaose), EC 3.2.1.20
   H2O + Maltoheptaose -> D-Glucose + Maltohexaose  (cytosol)
   Genes: NZ_CP059048_1_1700 or NZ_CP059048_1_626

55. Maltodextrin glucosidase (maltohexaose), EC 3.2.1.20
   H2O + Maltohexaose -> D-Glucose + Maltopentaose  (cytosol)
   Genes: NZ_CP059048_1_1700 or NZ_CP059048_1_626

56. Maltodextrin glucosidase (maltopentaose), EC 3.2.1.74
   H2O + Maltopentaose -> D-Glucose + Maltotetraose  (cytosol)
   Genes: NZ_CP059048_1_1700 or NZ_CP059048_1_626

57. Maltodextrin glucosidase (maltotetraose)
   H2O + Maltotetraose -> D-Glucose + Maltotriose  (cytosol)
   Genes: NZ_CP059048_1_1700 or NZ_CP059048_1_626

58. Maltodextrin glucosidase (maltotriose), EC 3.2.1.20
   H2O + Maltotriose -> D-Glucose + Maltose  (cytosol)
   Genes: NZ_CP059048_1_1700 or NZ_CP059048_1_626

59. Methylmalonyl-CoA mutase, EC 5.4.99.2
   Succinyl-CoA -> (R)-Methylmalonyl-CoA  (cytosol)

60. Methylmalonyl-CoA epimerase, EC 5.1.99.1
   (R)-Methylmalonyl-CoA <-> (S)-Methylmalonyl-CoA  (cytosol)

61. D-mannonate hydrolyase, EC 4.2.1.8
   D-Mannonate -> 2-Dehydro-3-deoxy-D-gluconate + H2O  (cytosol)
   Genes: NZ_CP059048_1_1595

62. 2-dehydro-3-deoxygluconokinase, EC 2.7.1.45
   2-Dehydro-3-deoxy-D-gluconate + ATP -> 2-Dehydro-3-deoxy-D-gluconate 6-phosphate + ADP + H+  (cytosol)
   Genes: NZ_CP059048_1_1591

63. 2-Oxobutanoate formate lyase, EC 2.3.1.54
   2-Oxobutanoate + CoA -> Formate + Propanoyl-CoA  (cytosol)
   Genes: NZ_CP059048_1_1836 or NZ_CP059048_1_538 or (NZ_CP059048_1_1836 and NZ_CP059048_1_538)

64. 2-methylcitrate synthase, EC 2.3.3.5
   H2O + Oxaloacetate + Propanoyl-CoA -> 2-Methylcitrate + CoA + H+  (cytosol)
   Genes: NZ_CP059048_1_544

65. Phosphate acetyltransferase, EC 2.3.1.8
   Phosphate + Propanoyl-CoA -> CoA + Propanoyl phosphate  (cytosol)
   Genes: NZ_CP059048_1_1677

66. Propionate kinase, EC 2.7.2.15
   ADP + Propanoyl phosphate <-> ATP + Propionate (n-C3:0)  (cytosol)
   Genes: NZ_CP059048_1_2064 or NZ_CP059048_1_2065

67. Acetate-CoA ligase (ADP-forming), EC 6.2.1.13
   ATP + CoA + Propionate (n-C3:0) -> ADP + Phosphate + Propanoyl-CoA  (cytosol)

68. Phosphofructokinase, EC 2.7.1.56
   ATP + D-Tagatose 6-phosphate -> ADP + H+ + D-Tagatose 1,6-biphosphate  (cytosol)
   Genes: NZ_CP059048_1_1333

69. Phosphoglycolate phosphatase, EC 3.1.3.18
   2-Phosphoglycolate + H2O -> Glycolate + Phosphate  (cytosol)
   Genes: NZ_CP059048_1_1775 or NZ_CP059048_1_1873 or NZ_CP059048_1_665 or NZ_CP059048_1_853

70. L-rhamnose isomerase, EC 5.3.1.14
   L-Rhamnose <-> L-Rhamnulose  (cytosol)

71. Rhamnulokinase, EC 2.7.1.5
   ATP + L-Rhamnulose -> ADP + H+ + L-Rhamnulose 1-phosphate  (cytosol)

72. Sucrose hydrolyzing enzyme, EC 3.2.1.48
   H2O + Sucrose -> D-Fructose + D-Glucose  (cytosol)
   Genes: NZ_CP059048_1_1070 or NZ_CP059048_1_1700

73. Alpha,alpha-trehalase (periplasm), EC 3.2.1.28
   H2O + Trehalose -> 2 D-Glucose  (periplasm)

74. UDPglucose 4-epimerase, EC 5.1.3.2
   UDPglucose <-> UDPgalactose  (cytosol)
   Genes: NZ_CP059048_1_166 or NZ_CP059048_1_1993

75. 4-methyl-2-oxopentaoate dehydrogenase (ferredoxin)
   4-Methyl-2-oxopentanoate + CoA + Ferredoxin (oxidized form 4:2) <-> CO2 + H+ + Isovaleryl-CoA + Ferredoxin (reduced form 4:2)  (cytosol)

76. 3-methyl-2-oxobutanoate dehydrogenase (ferredoxin)
   3-Methyl-2-oxobutanoate + CoA + Ferredoxin (oxidized form 4:2) <-> CO2 + H+ + Isobutyryl-CoA + Ferredoxin (reduced form 4:2)  (cytosol)

77. 3-methyl-2-oxopentanoate dehydrogenase (ferredoxin)
   (S)-3-Methyl-2-oxopentanoate + CoA + Ferredoxin (oxidized form 4:2) <-> CO2 + H+ + 2-Methylbutanoyl-CoA + Ferredoxin (reduced form 4:2)  (cytosol)

78. Xylose isomerase, EC 5.3.1.5
   D-Xylose <-> D-Xylulose  (cytosol)
   Genes: NZ_CP059048_1_1446

79. Xylulokinase, EC 2.7.1.17
   ATP + D-Xylulose -> ADP + H+ + D-Xylulose 5-phosphate  (cytosol)
   Genes: NZ_CP059048_1_1445

80. Dihydroxyacetone phosphotransferase, EC 2.7.1.121
   Dihydroxyacetone + Phosphoenolpyruvate -> Dihydroxyacetone phosphate + Pyruvate  (cytosol)
   Genes: NZ_CP059048_1_202 and NZ_CP059048_1_203

81. Glycerol-3-phosphatase, EC 3.1.3.21
   Glycerol 3-phosphate + H2O -> Glycerol + Phosphate  (cytosol)
   Genes: NZ_CP059048_1_1300

82. Glycerol dehydrogenase, EC 1.1.1.6
   Glycerol + NAD+ -> Dihydroxyacetone + H+ + NADH  (cytosol)
   Genes: NZ_CP059048_1_1494

83. Glycerol kinase, EC 2.7.1.30
   ATP + Glycerol -> ADP + Glycerol 3-phosphate + H+  (cytosol)
   Genes: NZ_CP059048_1_1227

Genes: NZ_CP059048_1_101, NZ_CP059048_1_134, NZ_CP059048_1_1393, NZ_CP059048_1_1031, NZ_CP059048_1_1334, NZ_CP059048_1_1108, NZ_CP059048_1_494, NZ_CP059048_1_2249, NZ_CP059048_1_1435, NZ_CP059048_1_2087, NZ_CP059048_1_1591, NZ_CP059048_1_202, NZ_CP059048_1_203, NZ_CP059048_1_1658, NZ_CP059048_1_1373, NZ_CP059048_1_1300, NZ_CP059048_1_1070, NZ_CP059048_1_910, NZ_CP059048_1_1337, NZ_CP059048_1_1514, NZ_CP059048_1_1997, NZ_CP059048_1_1998, NZ_CP059048_1_626, NZ_CP059048_1_1494, NZ_CP059048_1_1227, NZ_CP059048_1_2221, NZ_CP059048_1_1592, NZ_CP059048_1_1420, NZ_CP059048_1_1994, NZ_CP059048_1_2190, NZ_CP059048_1_26, NZ_CP059048_1_691, NZ_CP059048_1_1596, NZ_CP059048_1_1095, NZ_CP059048_1_544, NZ_CP059048_1_1700, NZ_CP059048_1_1043, NZ_CP059048_1_1595, NZ_CP059048_1_1836, NZ_CP059048_1_538, NZ_CP059048_1_1333, NZ_CP059048_1_1775, NZ_CP059048_1_1873, NZ_CP059048_1_665, NZ_CP059048_1_853, NZ_CP059048_1_379, NZ_CP059048_1_448, NZ_CP059048_1_2064, NZ_CP059048_1_2065, NZ_CP059048_1_881, NZ_CP059048_1_1677, NZ_CP059048_1_1437, NZ_CP059048_1_1436, NZ_CP059048_1_1425, NZ_CP059048_1_383, NZ_CP059048_1_166, NZ_CP059048_1_1993, NZ_CP059048_1_1446, NZ_CP059048_1_1445

Subsystem: Alternate Carbon Metabolism